BiGGr 562_5740, a genome-scale metabolic model of Escherichia coli (genome 562.5740): subsystems with one or two reactions
The model file names no subsystems; reactions are grouped by the subsystem or pathway that their identifiers have in BiGG, VMH, KEGG or MetaCyc, so a group may be only a fragment of its pathway.

1. inorganic diphosphatase
   H2O + diphosphate(3-) -> hydron + 2 phosphate  (cytosol)
   Genes: GFGKDHDB_03017 or GFGKDHDB_02747 or GFGKDHDB_04844
Subsystem: Inorganic polyphosphates metabolism

1. malate dehydrogenase, EC 1.1.1.299, 1.1.1.37
   (S)-malate(2-) + NAD(1-) <-> hydron + NADH(2-) + oxaloacetate(2-)  (cytosol)
   Genes: GFGKDHDB_03667
Subsystem: Vitamins & Cofactor Biosynthesis

1. NAD diphosphatase, EC 3.6.1.22, 3.6.1.9
   H2O + NAD(1-) -> adenosine 5'-monophosphate(2-) + 2 hydron + NMN(-)  (cytosol)
   Genes: GFGKDHDB_04530 or GFGKDHDB_02660
Subsystem: Nicotinate and nicotinamide metabolism

1. UDP-N-acetylglucosamine 1-carboxyvinyltransferase
   phosphonatoenolpyruvate + UDP-N-acetyl-alpha-D-glucosamine(2-) -> phosphate + UDP-N-acetyl-3-O-(1-carboxylatovinyl)-alpha-D-glucosamine(3-)  (cytosol)
   Genes: GFGKDHDB_03626
Subsystem: Cell Wall/Membrane/Envelope Metabolism

1. 6-hydroxymethyl-dihydropterin pyrophosphokinase
   2-amino-6-(hydroxymethyl)-7,8-dihydropteridin-4-ol + ATP(4-) -> (2-amino-4-hydroxy-7,8-dihydropteridin-6-yl)methyl diphosphate(3-) + adenosine 5'-monophosphate(2-) + hydron  (cytosol)
   Genes: GFGKDHDB_00142
Subsystem: Folate biosynthesis

1. uricase, EC 1.7.3.3
   2 H2O + dioxygen + 7H-purine-2,6,8-triol -> 1-(5-hydroxy-2-oxo-2,3-dihydroimidazol-4-yl)urea + CO2 + hydrogen peroxide  (cytosol)
Subsystem: Nucleotides and nucleic acids

1. Phosphofructokinase
   ATP(4-) + D-tagatopyranose 1-phosphate(2-) -> ADP(3-) + hydron + D-tagatofuranose 1,6-bisphosphate(4-)  (cytosol)
   Genes: GFGKDHDB_04443
Subsystem: Carbohydrate Metabolism

1. aspartate carbamoyltransferase, EC 2.1.3.2
   L-aspartate(1-) + carbamoyl phosphate(2-) -> N-carbamoyl-L-aspartate(2-) + hydron + phosphate  (cytosol)
   Genes: (GFGKDHDB_04861 and GFGKDHDB_04862) or GFGKDHDB_04862
Subsystem: Pyrimidine metabolism

1. threonine synthase
   H2O + O-phosphonato-L-homoserine(2-) -> phosphate + L-threonine zwitterion  (cytosol)
   Genes: GFGKDHDB_00003
2. histidinol-phosphatase
   H2O + L-histidinol phosphate(1-) -> L-histidinol(1+) + phosphate  (cytosol)
   Genes: GFGKDHDB_02285
Subsystem: Amino Acid Metabolism

1. betaine-aldehyde dehydrogenase, EC 1.2.1.8
   betaine aldehyde + H2O + NAD(1-) -> glycine betaine + 2 hydron + NADH(2-)  (cytosol)
   Genes: GFGKDHDB_00353
Subsystem: Glycine, serine and threonine metabolism

1. betaine-aldehyde dehydrogenase, EC 1.2.1.8
   betaine aldehyde + H2O + NADP(3-) -> glycine betaine + 2 hydron + NADPH(4-)  (cytosol)
   Genes: GFGKDHDB_00353
Subsystem: Alternate Carbon and Nitrogen source, Amines and Polyamines Metabolism

1. a-galactosidase (melibiose), EC 3.2.1.20, 3.2.1.22
   H2O + melibiose -> alpha-D-galactose + D-glucopyranose  (cytosol)
   Genes: GFGKDHDB_04737
Subsystem: Galactose metabolism

1. phosphoribosyl-AMP cyclohydrolase, EC 3.5.4.19
   H2O + 1-(5-phosphonato-beta-D-ribosyl)-5'-AMP(4-) -> 1-(5-phospho-beta-D-ribosyl)-5-[(5-phospho-beta-D-ribosylamino)methylideneamino]imidazole-4-carboxamide(4-)  (cytosol)
   Genes: GFGKDHDB_02289
Subsystem: Amino acids and related molecules

1. catalase, EC 1.11.1.21, 1.11.1.6
   2 hydrogen peroxide -> 2 H2O + dioxygen  (cytosol)
   Genes: GFGKDHDB_01922 or GFGKDHDB_04476
Subsystem: ROS Detoxification

1. choline dehydrogenase, EC 1.1.1, 1.1.1.1
   choline + NAD(1-) -> betaine aldehyde + hydron + NADH(2-)  (cytosol)
   Genes: GFGKDHDB_00352
Subsystem: Other Amino Acid Metabolism

1. gluconokinase, EC 2.7.1.12
   ATP(4-) + D-gluconate -> 6-phosphonatooxy-D-gluconate + ADP(3-) + hydron  (cytosol)
   Genes: GFGKDHDB_03863 or GFGKDHDB_04882
2. tartronate semialdehyde reductase, EC 1.1.1, 1.1.1.60
   2-hydroxy-3-oxopropanoate + hydron + NADH(2-) <-> D-glycerate + NAD(1-)  (cytosol)
   Genes: GFGKDHDB_00521 or GFGKDHDB_03564
Subsystem: Carbohydrates and related molecules

1. Trans-aconitate methyltransferase, EC 2.1.1.144
   trans-aconitate(3-) + (S)-S-adenosyl-L-methionine -> (2E)-3-(methoxycarbonyl)pent-2-enedioate(2-) + S-adenosyl-L-homocysteine zwitterion  (cytosol)
   Genes: GFGKDHDB_01688
2. aconitate isomerase (spontaneous), EC 5.3.3.7
   trans-aconitate(3-) <-> cis-aconitate(3-)  (cytosol)
   Genes: none (spontaneous)
Subsystem: Alternate Carbon

1. ATP maintenance requirement, EC 3.6.1.15, 3.6.1.3, 3.6.1.5
   ATP(4-) + H2O -> ADP(3-) + hydron + phosphate  (cytosol)
Subsystem: Biomass and maintenance functions

1. glutathione peridoxase, EC 1.11.1.9
   2 glutathionate(1-) + hydrogen peroxide -> glutathione disulfide(2-) + 2 H2O  (cytosol)
   Genes: GFGKDHDB_01901
Subsystem: Glutathione metabolism

1. Pyridoxine:NADP+4-oxidoreductase, EC 1.1.1.65
   NADP(3-) + pyridoxine -> hydron + NADPH(4-) + pyridoxal  (cytosol)
   Genes: GFGKDHDB_01570
Subsystem: Vitamin B6 metabolism

1. 3-oxoadipyl-CoA thiolase, EC 2.3.1.16, 2.3.1.174
   coenzyme A(4-) + 3-oxoadipyl-CoA(5-) -> acetyl-CoA(4-) + succinyl-CoA(5-)  (cytosol)
   Genes: GAP
Subsystem: Benzoate degradation